Path2Models BMID000000141884: Benzoxazinoid biosynthesis
Organism: Mycobacterium paratuberculosis (strain ATCC BAA-968 / K-10)
1 reaction and 1 gene.
The model assigns no subsystems; reactions are grouped by the KEGG pathway of their KEGG reaction, so a group may be only a fragment of its pathway. Arrows are two-way because the pipeline did not curate directions.

1. (1S,2R)-1-C-(indol-3-yl)glycerol 3-phosphate D-glyceraldehyde-3-phosphate-lyase (MNXR5141_i), EC 4.1.2.8, 4.2.1.20
   indole + D-glyceraldehyde 3-phosphate <-> (1S,2R)-1-C-(indol-3-yl)glycerol 3-phosphate(2-)  (intracellular)
   Genes: MAP1307